Pathway: Purine metabolism - Shewanella baltica OS155
KEGG pathway sbl00230
Organism: Shewanella baltica OS155 (Prokaryotes > Bacteria > other Gammaproteobacteria > Shewanella)
Genes are placed on KEGG's reference pathway by orthology. The organism may not use every step.
Class: Metabolism > Nucleotide metabolism

[De novo purine biosynthesis, PRPP + glutamine => IMP (module M00048, complete in this genome)]
1) 5-Phospho-alpha-D-ribose 1-diphosphate + L-Glutamine => 5-Phosphoribosylamine. 5-Phosphoribosylamine + Diphosphate + L-Glutamate <=> L-Glutamine + 5-Phospho-alpha-D-ribose 1-diphosphate + H2O (R01072, EC 2.4.2.14). Catalysed by amidophosphoribosyltransferase: Sbal_2738.
2) 5-Phosphoribosylamine => 5'-Phosphoribosylglycinamide. ATP + 5-Phosphoribosylamine + Glycine <=> ADP + Orthophosphate + 5'-Phosphoribosylglycinamide (R04144, EC 6.3.4.13). Catalysed by phosphoribosylamine---glycine ligase: Sbal_0419.
3) 5'-Phosphoribosylglycinamide => 5'-Phosphoribosyl-N-formylglycinamide. 10-Formyltetrahydrofolate + 5'-Phosphoribosylglycinamide <=> Tetrahydrofolate + 5'-Phosphoribosyl-N-formylglycinamide (R04325, EC 2.1.2.2). Catalysed by phosphoribosylglycinamide formyltransferase 1: Sbal_1734. Alternatively: Formate + ATP + 5'-Phosphoribosylglycinamide <=> ADP + Orthophosphate + 5'-Phosphoribosyl-N-formylglycinamide (R06974, EC 6.3.1.21). Catalysed by phosphoribosylglycinamide formyltransferase 2: Sbal_0989.
4) 5'-Phosphoribosyl-N-formylglycinamide => 2-(Formamido)-N1-(5'-phosphoribosyl)acetamidine. ATP + 5'-Phosphoribosyl-N-formylglycinamide + L-Glutamine + H2O <=> ADP + Orthophosphate + 2-(Formamido)-N1-(5'-phosphoribosyl)acetamidine + L-Glutamate (R04463, EC 6.3.5.3). Catalysed by phosphoribosylformylglycinamidine synthase: Sbal_2980.
5) 2-(Formamido)-N1-(5'-phosphoribosyl)acetamidine => Aminoimidazole ribotide. ATP + 2-(Formamido)-N1-(5'-phosphoribosyl)acetamidine <=> ADP + Orthophosphate + Aminoimidazole ribotide (R04208, EC 6.3.3.1). Catalysed by phosphoribosylformylglycinamidine cyclo-ligase: Sbal_1735.
6) Aminoimidazole ribotide => 5-Carboxyamino-1-(5-phospho-D-ribosyl)imidazole. ATP + Aminoimidazole ribotide + HCO3- <=> ADP + Orthophosphate + 5-Carboxyamino-1-(5-phospho-D-ribosyl)imidazole (R07404, EC 6.3.4.18). Catalysed by 5-(carboxyamino)imidazole ribonucleotide synthase: Sbal_1035.
7) 5-Carboxyamino-1-(5-phospho-D-ribosyl)imidazole <=> 1-(5-Phospho-D-ribosyl)-5-amino-4-imidazolecarboxylate (R07405, EC 5.4.99.18). Catalysed by 5-(carboxyamino)imidazole ribonucleotide mutase: Sbal_1036.
8) 1-(5-Phospho-D-ribosyl)-5-amino-4-imidazolecarboxylate <=> 1-(5'-Phosphoribosyl)-5-amino-4-(N-succinocarboxamide)-imidazole. ATP + 1-(5-Phospho-D-ribosyl)-5-amino-4-imidazolecarboxylate + L-Aspartate <=> ADP + Orthophosphate + 1-(5'-Phosphoribosyl)-5-amino-4-(N-succinocarboxamide)-imidazole (R04591, EC 6.3.2.6). Catalysed by phosphoribosylaminoimidazole-succinocarboxamide synthase: Sbal_3785.
9) 1-(5'-Phosphoribosyl)-5-amino-4-(N-succinocarboxamide)-imidazole <=> 1-(5'-Phosphoribosyl)-5-amino-4-imidazolecarboxamide. 1-(5'-Phosphoribosyl)-5-amino-4-(N-succinocarboxamide)-imidazole <=> Fumarate + 1-(5'-Phosphoribosyl)-5-amino-4-imidazolecarboxamide (R04559, EC 4.3.2.2). Catalysed by adenylosuccinate lyase: Sbal_2480.
10) 1-(5'-Phosphoribosyl)-5-amino-4-imidazolecarboxamide => 1-(5'-Phosphoribosyl)-5-formamido-4-imidazolecarboxamide. 10-Formyltetrahydrofolate + 1-(5'-Phosphoribosyl)-5-amino-4-imidazolecarboxamide <=> Tetrahydrofolate + 1-(5'-Phosphoribosyl)-5-formamido-4-imidazolecarboxamide (R04560, EC 2.1.2.3). Catalysed by phosphoribosylaminoimidazolecarboxamide formyltransferase / IMP cyclohydrolase: Sbal_0420.
11) 1-(5'-Phosphoribosyl)-5-formamido-4-imidazolecarboxamide <=> IMP. IMP + H2O <=> 1-(5'-Phosphoribosyl)-5-formamido-4-imidazolecarboxamide (R01127, EC 3.5.4.10). Catalysed by phosphoribosylaminoimidazolecarboxamide formyltransferase / IMP cyclohydrolase: Sbal_0420.

[Guanine ribonucleotide biosynthesis, IMP => GDP,GTP (module M00050, complete in this genome)]
1) IMP => Xanthosine 5'-phosphate. IMP + NAD+ + H2O <=> Xanthosine 5'-phosphate + NADH + H+ (R01130, EC 1.1.1.205). Catalysed by IMP dehydrogenase: Sbal_2984.
2) Xanthosine 5'-phosphate => GMP. ATP + Xanthosine 5'-phosphate + Ammonia <=> AMP + Diphosphate + GMP (R01230, EC 6.3.5.2). Catalysed by GMP synthase (glutamine-hydrolysing): Sbal_2983. Alternatively: ATP + Xanthosine 5'-phosphate + L-Glutamine + H2O <=> AMP + Diphosphate + GMP + L-Glutamate (R01231, EC 6.3.5.2). Catalysed by GMP synthase (glutamine-hydrolysing): Sbal_2983.
3) GMP <=> GDP. ATP + GMP <=> ADP + GDP (R00332, EC 2.7.4.8). Catalysed by guanylate kinase: Sbal_0355.
4) GDP <=> GTP. ATP + GDP <=> ADP + GTP (R00330, EC 2.7.4.6). Catalysed by nucleoside-diphosphate kinase: Sbal_2389.

[Adenine ribonucleotide biosynthesis, IMP => ADP,ATP (module M00049, complete in this genome)]
1) IMP => N6-(1,2-Dicarboxyethyl)-AMP. GTP + IMP + L-Aspartate <=> GDP + Orthophosphate + N6-(1,2-Dicarboxyethyl)-AMP (R01135, EC 6.3.4.4). Catalysed by adenylosuccinate synthase: Sbal_3193, Sbal_3649.
2) N6-(1,2-Dicarboxyethyl)-AMP => AMP. N6-(1,2-Dicarboxyethyl)-AMP <=> Fumarate + AMP (R01083, EC 4.3.2.2). Catalysed by adenylosuccinate lyase: Sbal_2480.
3) AMP <=> ADP. ATP + AMP <=> 2 ADP (R00127, EC 2.7.4.3). Catalysed by adenylate kinase: Sbal_2546.
4) ADP <=> ATP. ATP + NDP <=> ADP + Nucleoside triphosphate (R00331, EC 2.7.4.6). Catalysed by nucleoside-diphosphate kinase: Sbal_2389.

[Deoxyribonucleotide biosynthesis, ADP/GDP/CDP/UDP => dATP/dGTP/dCTP/dUTP (module M00053, complete in this genome)]
1) ADP => dADP. dADP + Thioredoxin disulfide + H2O <=> Thioredoxin + ADP (R02017, EC 1.17.4.1). Catalysed by ribonucleoside-diphosphate reductase alpha chain: Sbal_2059; ribonucleoside-diphosphate reductase beta chain: Sbal_2058.
2) dADP <=> dATP. ATP + dADP <=> ADP + dATP (R01137, EC 2.7.4.6). Catalysed by nucleoside-diphosphate kinase: Sbal_2389.
3) New starting compound: GDP => dGDP. dGDP + Thioredoxin disulfide + H2O <=> GDP + Thioredoxin (R02019, EC 1.17.4.1). Catalysed by ribonucleoside-diphosphate reductase alpha chain: Sbal_2059; ribonucleoside-diphosphate reductase beta chain: Sbal_2058.
4) dGDP <=> dGTP. ATP + dGDP <=> ADP + dGTP (R01857, EC 2.7.4.6). Catalysed by nucleoside-diphosphate kinase: Sbal_2389.
5) New starting compound: CDP => dCDP. dCDP + Thioredoxin disulfide + H2O <=> Thioredoxin + CDP (R02024, EC 1.17.4.1). Catalysed by ribonucleoside-diphosphate reductase alpha chain: Sbal_2059; ribonucleoside-diphosphate reductase beta chain: Sbal_2058.
6) dCDP => dCTP. ATP + dCDP <=> ADP + dCTP (R02326, EC 2.7.4.6). Catalysed by nucleoside-diphosphate kinase: Sbal_2389.
7) New starting compound: UDP => dUDP. dUDP + Thioredoxin disulfide + H2O <=> Thioredoxin + UDP (R02018, EC 1.17.4.1). Catalysed by ribonucleoside-diphosphate reductase alpha chain: Sbal_2059; ribonucleoside-diphosphate reductase beta chain: Sbal_2058.
8) dUDP => dUTP. ATP + dUDP <=> ADP + dUTP (R02331, EC 2.7.4.6). Catalysed by nucleoside-diphosphate kinase: Sbal_2389.

[Adenine ribonucleotide degradation, AMP => Urate (module M00958, partly present)]
1) AMP => IMP. Reaction R00181. No gene is listed for this step.
2) IMP => Inosine. IMP + H2O <=> Inosine + Orthophosphate (R01126, EC 3.1.3.5, 3.1.3.-). Catalysed by 5'-nucleotidase: Sbal_2995; 5'-nucleotidase: Sbal_1733; 5'/3'-nucleotidase: Sbal_3122; 5'-nucleotidase / UDP-sugar diphosphatase: Sbal_2583; GMP/IMP 5'-nucleotidase: Sbal_4195.
3) From the substrate of step 1: AMP => Adenosine. AMP + H2O <=> Adenosine + Orthophosphate (R00183, EC 3.1.3.5). Catalysed by 5'-nucleotidase: Sbal_2995; 5'-nucleotidase: Sbal_1733; 5'/3'-nucleotidase: Sbal_3122; 5'-nucleotidase / UDP-sugar diphosphatase: Sbal_2583.
4) Adenosine => Inosine. Adenosine + H2O <=> Inosine + Ammonia (R01560, EC 3.5.4.4). Catalysed by adenosine deaminase: Sbal_0046; purine-nucleoside/S-methyl-5'-thioadenosine phosphorylase / adenosine deaminase: Sbal_1018.
5) Inosine <=> Hypoxanthine. Inosine + Orthophosphate <=> Hypoxanthine + alpha-D-Ribose 1-phosphate (R01863, EC 2.4.2.1). Catalysed by purine-nucleoside phosphorylase: Sbal_3075; purine-nucleoside phosphorylase: Sbal_3224; purine-nucleoside/S-methyl-5'-thioadenosine phosphorylase / adenosine deaminase: Sbal_1018; purine/pyrimidine-nucleoside phosphorylase: Sbal_0273.
6) Hypoxanthine => Xanthine. Reaction R01768 or R01769. No gene is listed for this step.
7) Xanthine => Urate. Reaction R02103 or R02107. No gene is listed for this step.

[Guanine ribonucleotide degradation, GMP => Urate (module M00959, partly present)]
1) GMP => Guanosine. GMP + H2O <=> Guanosine + Orthophosphate (R01227, EC 3.1.3.5, 3.1.3.-). Catalysed by 5'-nucleotidase: Sbal_2995; 5'-nucleotidase: Sbal_1733; 5'/3'-nucleotidase: Sbal_3122; 5'-nucleotidase / UDP-sugar diphosphatase: Sbal_2583; GMP/IMP 5'-nucleotidase: Sbal_4195.
2) Guanosine <=> Guanine. Guanosine + Orthophosphate <=> Guanine + alpha-D-Ribose 1-phosphate (R02147, EC 2.4.2.1). Catalysed by purine-nucleoside phosphorylase: Sbal_3075; purine-nucleoside phosphorylase: Sbal_3224; purine-nucleoside/S-methyl-5'-thioadenosine phosphorylase / adenosine deaminase: Sbal_1018; purine/pyrimidine-nucleoside phosphorylase: Sbal_0273.
3) Guanine => Xanthine. Reaction R01676. No gene is listed for this step.
4) Xanthine => Urate. Reaction R02103 or R02107. No gene is listed for this step.

[Further reactions]
  D-Ribose 5-phosphate => 5-Phospho-alpha-D-ribose 1-diphosphate. ATP + D-Ribose 5-phosphate <=> AMP + 5-Phospho-alpha-D-ribose 1-diphosphate (R01049, EC 2.7.6.1). Catalysed by ribose-phosphate pyrophosphokinase: Sbal_0692.
  1-(5'-Phosphoribosyl)-5-amino-4-imidazolecarboxamide <=> 5-Amino-4-imidazolecarboxyamide. 1-(5'-Phosphoribosyl)-5-amino-4-imidazolecarboxamide + Diphosphate <=> 5-Amino-4-imidazolecarboxyamide + 5-Phospho-alpha-D-ribose 1-diphosphate (R04378, EC 2.4.2.7). Catalysed by adenine phosphoribosyltransferase: Sbal_2575.
  AMP => Adenine. AMP + H2O <=> Adenine + D-Ribose 5-phosphate (R00182, EC 3.2.2.4). Catalysed by pyrimidine/purine-5'-nucleotide nucleosidase: Sbal_1372.
  Hypoxanthine => IMP. IMP + Diphosphate <=> Hypoxanthine + 5-Phospho-alpha-D-ribose 1-diphosphate (R01132, EC 2.4.2.8). Catalysed by hypoxanthine phosphoribosyltransferase: Sbal_0721.
  Adenine <=> Deoxyadenosine. Deoxyadenosine + Orthophosphate <=> Adenine + 2-Deoxy-D-ribose 1-phosphate (R02557, EC 2.4.2.1). Catalysed by purine-nucleoside phosphorylase: Sbal_3075; purine-nucleoside phosphorylase: Sbal_3224.
  dAMP <=> dADP. ATP + dAMP <=> ADP + dADP (R01547, EC 2.7.4.3). Catalysed by adenylate kinase: Sbal_2546.
  dAMP <=> Deoxyadenosine. dAMP + H2O <=> Deoxyadenosine + Orthophosphate (R02088, EC 3.1.3.5, 3.1.3.89). Catalysed by 5'-nucleotidase: Sbal_2995; 5'-nucleotidase: Sbal_1733; 5'/3'-nucleotidase: Sbal_3122; 5'-deoxynucleotidase: Sbal_2236, Sbal_4522; 5'-nucleotidase / UDP-sugar diphosphatase: Sbal_2583.
  Deoxyadenosine => Deoxyinosine. Deoxyadenosine + H2O <=> Deoxyinosine + Ammonia (R02556, EC 3.5.4.4). Catalysed by adenosine deaminase: Sbal_0046.
  Deoxyinosine <=> Hypoxanthine. Deoxyinosine + Orthophosphate <=> Hypoxanthine + 2-Deoxy-D-ribose 1-phosphate (R02748, EC 2.4.2.1). Catalysed by purine-nucleoside phosphorylase: Sbal_3075; purine-nucleoside phosphorylase: Sbal_3224.
  AMP <=> Adenine. AMP + Diphosphate <=> Adenine + 5-Phospho-alpha-D-ribose 1-diphosphate (R00190, EC 2.4.2.7). Catalysed by adenine phosphoribosyltransferase: Sbal_2575.
  Inosine <=> IMP. ATP + Inosine <=> ADP + IMP (R01131, EC 2.7.1.73). Catalysed by inosine kinase: Sbal_2544.
  Adenosine <=> Adenine. Adenosine + Orthophosphate <=> Adenine + alpha-D-Ribose 1-phosphate (R01561, EC 2.4.2.1). Catalysed by purine-nucleoside phosphorylase: Sbal_3075; purine-nucleoside phosphorylase: Sbal_3224; purine-nucleoside/S-methyl-5'-thioadenosine phosphorylase / adenosine deaminase: Sbal_1018; purine/pyrimidine-nucleoside phosphorylase: Sbal_0273.
  Xanthine => Xanthosine 5'-phosphate. Xanthosine 5'-phosphate + Diphosphate <=> Xanthine + 5-Phospho-alpha-D-ribose 1-diphosphate (R02142, EC 2.4.2.8). Catalysed by hypoxanthine phosphoribosyltransferase: Sbal_0721.
  Xanthosine 5'-phosphate => Xanthosine. Xanthosine 5'-phosphate + H2O <=> Xanthosine + Orthophosphate (R02719, EC 3.1.3.5). Catalysed by 5'-nucleotidase: Sbal_2995; 5'-nucleotidase: Sbal_1733; 5'/3'-nucleotidase: Sbal_3122; 5'-nucleotidase / UDP-sugar diphosphatase: Sbal_2583.
  Xanthosine <=> Xanthine. Xanthosine + Orthophosphate <=> Xanthine + alpha-D-Ribose 1-phosphate (R02297, EC 2.4.2.1). Catalysed by purine-nucleoside phosphorylase: Sbal_3075; purine-nucleoside phosphorylase: Sbal_3224; purine/pyrimidine-nucleoside phosphorylase: Sbal_0273.
  P1,P4-Bis(5'-adenosyl)tetraphosphate => ADP. P1,P4-Bis(5'-adenosyl)tetraphosphate + H2O <=> 2 ADP (R00125, EC 3.6.1.41). Catalysed by bis(5'-nucleosyl)-tetraphosphatase (symmetrical): Sbal_0975.
  ATP => AMP. ATP + H2O <=> AMP + Diphosphate (R00087, EC 3.6.1.9). Catalysed by nucleoside triphosphate diphosphatase: Sbal_3129.
  ATP => 3',5'-Cyclic AMP. ATP <=> 3',5'-Cyclic AMP + Diphosphate (R00089, EC 4.6.1.1). Catalysed by adenylate cyclase: Sbal_1182; adenylate cyclase, class 2: Sbal_3461.
  3',5'-Cyclic AMP => AMP. 3',5'-Cyclic AMP + H2O <=> AMP (R00191, EC 3.1.4.53). Catalysed by 3',5'-cyclic-AMP phosphodiesterase: Sbal_3575.
  ATP => dATP. ATP + Formate <=> dATP + CO2 + H2O (R11634, EC 1.1.98.6). Catalysed by ribonucleoside-triphosphate reductase (formate): Sbal_1665.
  GMP <=> Guanosine. ATP + Guanosine <=> ADP + GMP (R01228, EC 2.7.1.73). Catalysed by inosine kinase: Sbal_2544.
  Guanine => GMP. GMP + Diphosphate <=> Guanine + 5-Phospho-alpha-D-ribose 1-diphosphate (R01229, EC 2.4.2.8). Catalysed by hypoxanthine phosphoribosyltransferase: Sbal_0721.
  dGTP => dGMP. dGTP + H2O <=> dGMP + Diphosphate (R01855, EC 3.6.1.-). Catalysed by XTP/dITP diphosphohydrolase: Sbal_3030.
  dGMP <=> Deoxyguanosine. dGMP + H2O <=> Deoxyguanosine + Orthophosphate (R01968, EC 3.1.3.5, 3.1.3.89). Catalysed by 5'-nucleotidase: Sbal_2995; 5'-nucleotidase: Sbal_1733; 5'/3'-nucleotidase: Sbal_3122; 5'-deoxynucleotidase: Sbal_2236, Sbal_4522; 5'-nucleotidase / UDP-sugar diphosphatase: Sbal_2583.
  dGMP <=> dGDP. ATP + dGMP <=> ADP + dGDP (R02090, EC 2.7.4.8). Catalysed by guanylate kinase: Sbal_0355.
  N6-Succino-2-amino-2'-deoxyadenylate => dZMP. N6-Succino-2-amino-2'-deoxyadenylate <=> dZMP + Fumarate (R12851, EC 4.3.2.2). Catalysed by adenylosuccinate lyase: Sbal_2480.
  dZMP => dZDP. dZMP + ATP <=> dZDP + ADP (R12852, EC 2.7.4.8). Catalysed by guanylate kinase: Sbal_0355.
  dZDP => dZTP. dZDP + ATP <=> dZTP + ADP (R12853, EC 2.7.4.6). Catalysed by nucleoside-diphosphate kinase: Sbal_2389.
  Deoxyguanosine <=> Guanine. Deoxyguanosine + Orthophosphate <=> Guanine + 2-Deoxy-D-ribose 1-phosphate (R01969, EC 2.4.2.1). Catalysed by purine-nucleoside phosphorylase: Sbal_3075; purine-nucleoside phosphorylase: Sbal_3224.
  dGTP => Deoxyguanosine. dGTP + H2O <=> Deoxyguanosine + Triphosphate (R01856, EC 3.1.5.1). Catalysed by dGTPase: Sbal_2237, Sbal_4523.
  GTP => GMP. GTP + H2O <=> GMP + Diphosphate (R00426, EC 3.6.1.9). Catalysed by nucleoside triphosphate diphosphatase: Sbal_3129.
  GTP => Guanosine 3'-diphosphate 5'-triphosphate. ATP + GTP <=> AMP + Guanosine 3'-diphosphate 5'-triphosphate (R00429, EC 2.7.6.5). Catalysed by GTP pyrophosphokinase: Sbal_3146; GTP diphosphokinase / guanosine-3',5'-bis(diphosphate) 3'-diphosphatase: Sbal_0353.
  Guanosine 3'-diphosphate 5'-triphosphate <=> Guanosine 3',5'-bis(diphosphate). Guanosine 3'-diphosphate 5'-triphosphate + H2O <=> Guanosine 3',5'-bis(diphosphate) + Orthophosphate (R03409, EC 3.6.1.11, 3.6.1.40). Catalysed by exopolyphosphatase / guanosine-5'-triphosphate,3'-diphosphate pyrophosphatase: Sbal_1833, Sbal_3927.
  Guanosine 3',5'-bis(diphosphate) <=> GDP. Guanosine 3',5'-bis(diphosphate) + H2O <=> GDP + Diphosphate (R00336, EC 3.1.7.2). Catalysed by GTP diphosphokinase / guanosine-3',5'-bis(diphosphate) 3'-diphosphatase: Sbal_0353.
  GTP => 3',5'-Cyclic GMP. GTP <=> 3',5'-Cyclic GMP + Diphosphate (R00434, EC 4.6.1.1). Catalysed by adenylate cyclase: Sbal_1182; adenylate cyclase, class 2: Sbal_3461.
  GTP => dGTP. GTP + Formate <=> dGTP + CO2 + H2O (R11633, EC 1.1.98.6). Catalysed by ribonucleoside-triphosphate reductase (formate): Sbal_1665.
  ITP => IDP. ITP + H2O <=> IDP + Orthophosphate (R00719, EC 3.6.1.73). Catalysed by inosine/xanthosine triphosphatase: Sbal_0763.
  IDP <=> ITP. ATP + IDP <=> ADP + ITP (R00722, EC 2.7.4.6). Catalysed by nucleoside-diphosphate kinase: Sbal_2389.
  ITP => IMP. ITP + H2O <=> IMP + Diphosphate (R00720, EC 3.6.1.66). Catalysed by XTP/dITP diphosphohydrolase: Sbal_3030; nucleoside triphosphate diphosphatase: Sbal_3129.
  ADP-ribose => D-Ribose 5-phosphate. ADP-ribose + H2O <=> AMP + D-Ribose 5-phosphate (R01054, EC 3.6.1.13, 3.6.1.-). Catalysed by ADP-ribose diphosphatase: Sbal_3577; ADP compounds hydrolase: Sbal_4188.
  alpha-D-Ribose 1-phosphate <=> D-Ribose 5-phosphate (R01057, EC 5.4.2.2, 5.4.2.7). Catalysed by phosphoglucomutase: Sbal_2225, Sbal_4511; phosphopentomutase: Sbal_3225.
  XTP => Xanthosine 5'-phosphate. XTP + H2O <=> Xanthosine 5'-phosphate + Diphosphate (R02720, EC 3.6.1.66). Catalysed by XTP/dITP diphosphohydrolase: Sbal_3030.
  dIDP <=> dITP. ATP + dIDP <=> ADP + dITP (R03530, EC 2.7.4.6). Catalysed by nucleoside-diphosphate kinase: Sbal_2389.
  dITP => 2'-Deoxyinosine 5'-phosphate. dITP + H2O <=> 2'-Deoxyinosine 5'-phosphate + Diphosphate (R03531, EC 3.6.1.66). Catalysed by XTP/dITP diphosphohydrolase: Sbal_3030.
  2',3'-Cyclic AMP => 3'-AMP. 2',3'-Cyclic AMP + H2O <=> 3'-AMP (R03537, EC 3.1.4.16). Catalysed by 2',3'-cyclic-nucleotide 2'-phosphodiesterase / 3'-nucleotidase: Sbal_2630.
  3'-AMP => Adenosine. 3'-AMP + H2O <=> Adenosine + Orthophosphate (R01562, EC 3.1.3.6). Catalysed by 2',3'-cyclic-nucleotide 2'-phosphodiesterase / 3'-nucleotidase: Sbal_2630; 5'/3'-nucleotidase: Sbal_3122.
  2',3'-Cyclic GMP => Guanosine 3'-phosphate. 2',3'-Cyclic GMP + H2O <=> Guanosine 3'-phosphate (R05135, EC 3.1.4.16). Catalysed by 2',3'-cyclic-nucleotide 2'-phosphodiesterase / 3'-nucleotidase: Sbal_2630.
  Guanosine 3'-phosphate => Guanosine. Guanosine 3'-phosphate + H2O <=> Guanosine + Orthophosphate (R02148, EC 3.1.3.6). Catalysed by 2',3'-cyclic-nucleotide 2'-phosphodiesterase / 3'-nucleotidase: Sbal_2630; 5'/3'-nucleotidase: Sbal_3122.
  Sulfate => Adenylyl sulfate. ATP + Sulfate <=> Diphosphate + Adenylyl sulfate (R00529, EC 2.7.7.4). Catalysed by sulfate adenylyltransferase subunit 1: Sbal_3407; sulfate adenylyltransferase subunit 2: Sbal_3408.
  Adenylyl sulfate => 3'-Phosphoadenylyl sulfate. ATP + Adenylyl sulfate <=> ADP + 3'-Phosphoadenylyl sulfate (R00509, EC 2.7.1.25). Catalysed by adenylylsulfate kinase: Sbal_3405.

[Modules complete in this genome]
  De novo purine biosynthesis, PRPP + glutamine => IMP (M00048)
  Adenine ribonucleotide biosynthesis, IMP => ADP,ATP (M00049)
  Guanine ribonucleotide biosynthesis, IMP => GDP,GTP (M00050)
  Deoxyribonucleotide biosynthesis, ADP/GDP/CDP/UDP => dATP/dGTP/dCTP/dUTP (M00053)
  PRPP biosynthesis, ribose-5P => PRPP (M00005)
